Pseudomonas_aeruginosa_PAO1_SEED_model (cdanielmachado/carveme_paper): Glyoxylate and dicarboxylate metabolism
Organism: Pseudomonas aeruginosa PAO1
20 reactions and 49 genes.
The model file names no subsystems; reactions are grouped by the subsystem or pathway that their identifiers have in BiGG, VMH, KEGG or MetaCyc, so a group may be only a fragment of its pathway.

1. N,N-Dimethylformamide amidohydrolase, EC 3.5.1.56
   H2O + DMF ⇌ Formate + (CH3)2NH  (cytosol_0)
   Genes: PA0444

2. Formate:NAD+ oxidoreductase, EC 1.17.1.9, 1.2.1.2
   NAD + Formate → NADH + CO2  (cytosol_0)
   Genes: fdnI or fdnG or fdnH or PA5181 or PA5180

3. N-Formyl-L-methionylaminoacyl-tRNA amidohydrolase, EC 3.5.1.27
   H2O + N-Formyl-L-methionylaminoacyl-tRNA ⇌ Formate + H+ + L-Methionylaminoacyl-tRNA  (cytosol_0)
   Genes: PA3598

4. Glycerate NAD plus oxidoreductase, EC 1.1.1.60
   NAD + Glycerate ⇌ NADH + H+ + Tartronate semialdehyde  (cytosol_0)
   Genes: (PA3312 or PA1500 or PA1576 or PA1500) or (PA1500 or PA3312 or PA1500 or PA1576)

5. hydroxypyruvate aldose ketose isomerase, EC 5.3.1.22
   Hydroxypyruvate ⇌ Tartronate semialdehyde  (cytosol_0)
   Genes: PA0550 or PA1501

6. Glycerate NADP plus oxidoreductase, EC 1.1.1.60
   NADP + Glycerate ⇌ NADPH + H+ + Tartronate semialdehyde  (cytosol_0)
   Genes: (PA1500 or PA1576 or PA1500 or PA3312) or (PA1500 or PA1576 or PA1500 or PA3312)

7. isocitrate glyoxylate lyase succinate forming, EC 4.1.3.1
   Isocitrate ⇌ Succinate + Glyoxalate  (cytosol_0)
   Genes: aceA or aceA

8. Glycolate:NADP+ oxidoreductase, EC 1.1.1.26, 1.1.1.79
   NADP + Glycolate ⇌ NADPH + Glyoxalate + H+  (cytosol_0)
   Genes: PA3896 and PA3896

9. Glycolate:NAD+ oxidoreductase, EC 1.1.1.26, 1.1.1.29, 1.1.99.14
   NAD + Glycolate ⇌ NADH + Glyoxalate + H+  (cytosol_0)
   Genes: (PA3896 and PA3896) or PA3896 or (hprA or hprA)

10. glyoxylate carboxy lyase dimerizing tartronate semialdehyde forming, EC 4.1.1.47
   2 Glyoxalate + H+ → CO2 + Tartronate semialdehyde  (cytosol_0)
   Genes: gcl or gcl

11. 4 hydroxy 2 oxoglutarate glyoxylate lyase pyruvate forming, EC 4.1.3.16, 4.1.3.42
   4-Hydroxy-2-oxoglutarate ⇌ Pyruvate + Glyoxalate  (cytosol_0)
   Genes: ((PA3181 or PA3131) and (PA3131 or PA3181)) or (PA3181 or PA3131)

12. rxn03440, EC 4.2.1.148
   L-erythro-3-Methylmalyl-CoA ⇌ H2O + Mesaconyl-CoA  (cytosol_0)
   Genes: PA2767 or PA1629 or PA1240 or faoA or PA2841 or PA4330 or PA2767 or PA4330 or PA1021 or PA3426 or PA3591 or PA0745 or PA2841 or PA1748 or PA4980 or PA0744 or PA4980 or PA1821 or PA3426 or PA5188 or PA1240

13. hydrogen-peroxide:hydrogen-peroxide oxidoreductase, EC 1.11.1.21, 1.11.1.6
   2 H2O2 → 2 H2O + O2  (cytosol_0)
   Genes: (katA or katE or katB or katA or PA1940 or katB) or (katA or PA1940 or katB or katA or katE or katB)

14. Oxalate:CoA ligase (AMP-forming), EC 6.2.1.8
   ATP + CoA + Oxalate ⇌ PPi + AMP + Oxalyl-CoA  (cytosol_0)
   Genes: cobD

15. 10-Formyltetrahydrofolate amidohydrolase, EC 3.5.1.10
   H2O + 10-Formyltetrahydrofolate → Formate + H+ + Tetrahydrofolate  (cytosol_0)
   Genes: purU2 or purU1 or purU1 or purU2

16. glycine synthase, EC 1.4.4.2, 1.8.1.4, 2.1.2.10
   NAD + Glycine + Tetrahydrofolate ⇌ NADH + CO2 + NH3 + 5-10-Methylenetetrahydrofolate  (cytosol_0)
   Genes: purN or purT or purN

17. L-Glutamate:ferredoxin oxidoreductase (transaminating), EC 1.4.7.1
   2 L-Glutamate + 2 Oxidizedferredoxin ⇌ 2-Oxoglutarate + L-Glutamine + 2 H+ + 2 Reducedferredoxin  (cytosol_0)
   Genes: PA3602

18. 2-Phosphoglycolate phosphohydrolase, EC 3.1.3.18
   H2O + 2-Phosphoglycolate → Phosphate + Glycolate  (cytosol_0)
   Genes: PA0608 or PA0065 or PA3172 or PA0608

19. Glycolate oxygen 2 oxidoreductase, EC 1.1.3.15
   O2 + Glycolate → H2O2 + Glyoxalate  (cytosol_0)
   Genes: glcD and unknown gene

20. hydroxypyruvate carboxy lyase glycolaldehyde forming, EC 4.1.1.40
   H+ + Hydroxypyruvate ⇌ CO2 + Glycolaldehyde  (cytosol_0)
   Genes: pcaC or PA4486 or pcaC